SRR9205693.asm1 (Gibbons-Lab/2021_microbiome_course_data): Transport, Outer Membrane
Organism: an organism or community that the file does not name
36 reactions and 7 genes.
The model file names no subsystems; reactions are grouped by the subsystem or pathway that their identifiers have in BiGG, VMH, KEGG or MetaCyc, so a group may be only a fragment of its pathway.

1. 1,4-alpha-D-glucan transport via diffusion (extracellular to periplasm) irreversible, EC 2.4.1.161
   1,4-alpha-D-glucan [extracellular space] => 1,4-alpha-D-glucan [periplasm]

2. 2 5 diketo D gluconate transport via diffusion  extracellular to periplasm
   2,5-diketo-D-gluconate [extracellular space] <=> 2,5-diketo-D-gluconate [periplasm]

3. 4 Oxopentanoate transport via diffusion
   4 Oxopentanoate [extracellular space] <=> 4 Oxopentanoate [periplasm]

4. Ampicilin transport  extracellular
   Ampicillin [extracellular space] <=> Ampicillin [periplasm]

5. L Carnosine transport via diffusion  extracellular to periplasm
   L-Carnosine [extracellular space] <=> L-Carnosine [periplasm]

6. Chloramphenicol transport via TolC system
   Chloramphenicol [periplasm] + H+ [periplasm] => Chloramphenicol [extracellular space] + H+ [cytosol]
   Genes: k141_5_28 or (k141_50_47 and k141_61_71) or (k141_39_120 and k141_50_45 and k141_61_71)

7. Deoxyadenosine transport via diffusion (extracellular to periplasm)
   Deoxyadenosine [extracellular space] <=> Deoxyadenosine [periplasm]

8. Deoxycytidine transport via diffusion (extracellular to periplasm)
   Deoxycytidine [extracellular space] <=> Deoxycytidine [periplasm]

9. Doxorubicin transport via TolC system
   Doxorubicin [periplasm] + H+ [periplasm] => Doxorubicin [extracellular space] + H+ [cytosol]
   Genes: k141_50_47 and k141_61_71

10. Deoxyuridine transport via diffusion (extracellular to periplasm)
   Deoxyuridine [extracellular space] <=> Deoxyuridine [periplasm]

11. Ferric-dicitrate transport via ton system (extracellular)
   Fe(III)dicitrate [extracellular space] + H+ [periplasm] => Fe(III)dicitrate [periplasm] + H+ [cytosol]
   Genes: k141_47_131

12. Fe-enterobactin transport via ton system (extracellular)
   Fe-enterobactin [extracellular space] + H+ [periplasm] => Fe-enterobactin [periplasm] + H+ [cytosol]
   Genes: k141_47_131

13. Fusidic acid transport via TolC system
   Fusidic acid [periplasm] + H+ [periplasm] => Fusidic acid [extracellular space] + H+ [cytosol]
   Genes: k141_50_47 and k141_61_71

14. Heptanoate transport via diffusion  extracellular to periplasm
   Heptanoate [extracellular space] => Heptanoate [periplasm]

15. Inosine transport via diffusion (extracellular to periplasm)
   Inosine [extracellular space] <=> Inosine [periplasm]

16. MaltoseMaltotriose transport via diffusion (extracellular to periplasm) irreversible
   Maltose [extracellular space] => Maltose [periplasm]

17. M xylene  outer membrane porin transport
   M-Xylene [extracellular space] <=> M-Xylene [periplasm]

18. 7 Phenylheptanoic acid transport via diffusion  extracellular to periplasm
   7 Phenylheptanoic acid [extracellular space] => 7 Phenylheptanoic acid [periplasm]

19. 6 Phenylhexanoic transport via diffusion  extracellular to periplasm
   6 Phenylhexanoic acid [extracellular space] => 6 Phenylhexanoic acid [periplasm]

20. Heme ton dependend transport system  extracellular to periplasm
   H+ [periplasm] + Protoheme [extracellular space] => H+ [cytosol] + Protoheme [periplasm]
   Genes: k141_61_399

21. 8 Phenyloctanoic acid transport via diffusion  extracellular to periplasm
   8 Phenyloctanoic acid [extracellular space] => 8 Phenyloctanoic acid [periplasm]

22. 5 Phenylvaleric acid transport via diffusion  extracellular to periplasm
   5 phenylvaleric acid [extracellular space] => 5 phenylvaleric acid [periplasm]

23. Pentanoate transport via diffusion (extracellular to periplasm)
   Pentanoate [extracellular space] <=> Pentanoate [periplasm]

24. P xylene  outer membrane porin transport
   P-methyltoluene [extracellular space] <=> P-methyltoluene [periplasm]

25. R 3 Hydroxy acid transport diffusion C70  extracellular to periplasm
   3 hydroxyheptanoic acid [periplasm] <=> 3 hydroxyheptanoic acid [extracellular space]

26. R 3 Hydroxyphenyl acid transport diffusion C50  extracellularperiplasm
   3 Hydroxy 5 phenylpentanoic acic [periplasm] <=> 3 Hydroxy 5 phenylpentanoic acic [extracellular space]

27. R 3 Hydroxyphenyl acid transport diffusion C60  extracellularperiplasm
   3 Hydroxy 6 phenylhexanoic acid [periplasm] <=> 3 Hydroxy 6 phenylhexanoic acid [extracellular space]

28. R 3 Hydroxyphenyl acid transport diffusion C70  extracellularperiplasm
   3 Hydroxy 7 phenylheptanoic acid [periplasm] <=> 3 Hydroxy 7 phenylheptanoic acid [extracellular space]

29. R 3 Hydroxyphenyl acid transport diffusion C80  extracellularperiplasm
   3 Hydroxy 8 phenyloctanoic acid [periplasm] <=> 3 Hydroxy 8 phenyloctanoic acid [extracellular space]

30. Salmochelin S4 Fe III transport via ton system extracellular
   H+ [periplasm] + Salmochelin-S4-Fe-III [extracellular space] => H+ [cytosol] + Salmochelin-S4-Fe-III [periplasm]
   Genes: k141_61_399

31. Siroheme ton dependend transport system  extracellular to periplasm
   H+ [periplasm] + Siroheme [extracellular space] => H+ [cytosol] + Siroheme [periplasm]
   Genes: k141_61_399

32. Trinitrotoluene transport via diffusion  extracellular to periplasm  irreversible
   2 4 6 Trinitrotoluene [extracellular space] => 2 4 6 Trinitrotoluene [periplasm]

33. Toluene  outer membrane porin transport
   Toluene [extracellular space] <=> Toluene [periplasm]

34. Tetracycline transport via TolC system
   H+ [periplasm] + Tetracycline [periplasm] => H+ [cytosol] + Tetracycline [extracellular space]
   Genes: k141_5_28 or (k141_50_47 and k141_61_71) or (k141_39_120 and k141_50_45 and k141_61_71)

35. Novobiocin transport via diffusion (extracellular to periplasm)
   Novobiocin [extracellular space] <=> Novobiocin [periplasm]
   Genes: none (spontaneous)

36. Novobiocin transport via TolC system
   H+ [periplasm] + Novobiocin [periplasm] => H+ [cytosol] + Novobiocin [extracellular space]
   Genes: k141_50_47 and k141_61_71

Genes: k141_5_28, k141_50_47, k141_61_71, k141_39_120, k141_50_45, k141_47_131, k141_61_399